A KEGG organism pathway
Organism: Proteus mirabilis CYPV1 (Prokaryotes > Bacteria > Enterobacteria > Proteus)
Genes are placed on KEGG's reference pathway by orthology. The organism may not use every step.
Only part of this genome's gene assignments is listed here. (part 3 of 8)

## Reaction sequence 16
Step 7: 1-Hydroxy-2-methyl-2-butenyl 4-diphosphate <=> Isopentenyl diphosphate. 1-Hydroxy-2-methyl-2-butenyl 4-diphosphate + 2 Reduced ferredoxin + 2 H+ <=> Isopentenyl diphosphate + 2 Oxidized ferredoxin + H2O (R05884, EC 1.17.7.4). Catalysed by 4-hydroxy-3-methylbut-2-en-1-yl diphosphate reductase: ispH (AOB99_02955).
Step 8: Isopentenyl diphosphate <=> Dimethylallyl diphosphate (R01123, EC 5.3.3.2). Catalysed by isopentenyl-diphosphate Delta-isomerase: AOB99_15070.

## Reaction sequence 17 (genes listed for only part of it)
Step 1: Sulfur-carrier protein <=> Adenylyl-[sulfur-carrier protein]. Sulfur-carrier protein + ATP <=> Adenylyl-[sulfur-carrier protein] + Diphosphate (R07459, EC 2.7.7.73). Catalysed by sulfur carrier protein ThiS adenylyltransferase: AOB99_15150.
Step 2: Adenylyl-[sulfur-carrier protein] <=> Thiocarboxy-[sulfur-carrier protein]. [Enzyme]-S-sulfanylcysteine + Adenylyl-[sulfur-carrier protein] + Reduced acceptor <=> AMP + Thiocarboxy-[sulfur-carrier protein] + [Enzyme]-cysteine + Acceptor (R07461, EC 2.8.1.4). Catalysed by tRNA uracil 4-sulfurtransferase: AOB99_03310.
Step 3: New starting compound: L-Tyrosine <=> Iminoglycine. L-Tyrosine + S-Adenosyl-L-methionine + Reduced acceptor <=> Iminoglycine + 4-Cresol + 5'-Deoxyadenosine + L-Methionine + Acceptor (R10246, EC 4.1.99.19). Catalysed by 2-iminoacetate synthase: thiH (AOB99_15165).
Step 4: 1-Deoxy-D-xylulose 5-phosphate + Iminoglycine + Thiocarboxy-[sulfur-carrier protein] <=> 2-[(2R,5Z)-2-Carboxy-4-methylthiazol-5(2H)-ylidene]ethyl phosphate. 1-Deoxy-D-xylulose 5-phosphate + Iminoglycine + Thiocarboxy-[sulfur-carrier protein] <=> 2-[(2R,5Z)-2-Carboxy-4-methylthiazol-5(2H)-ylidene]ethyl phosphate + Sulfur-carrier protein + 2 H2O (R10247, EC 2.8.1.10). Catalysed by thiazole synthase: AOB99_15160.
Step 5: 2-[(2R,5Z)-2-Carboxy-4-methylthiazol-5(2H)-ylidene]ethyl phosphate <=> 2-(2-Carboxy-4-methylthiazol-5-yl)ethyl phosphate. Reaction R09977.
Step 6: New starting compound: Aminoimidazole ribotide <=> 4-Amino-2-methyl-5-(phosphooxymethyl)pyrimidine. Aminoimidazole ribotide + S-Adenosyl-L-methionine <=> 4-Amino-2-methyl-5-(phosphooxymethyl)pyrimidine + 5'-Deoxyadenosine + L-Methionine + Formate + CO (R03472, EC 4.1.99.17). Catalysed by phosphomethylpyrimidine synthase: AOB99_15140.
Step 7: 4-Amino-2-methyl-5-(phosphooxymethyl)pyrimidine <=> 4-Amino-5-hydroxymethyl-2-methylpyrimidine diphosphate. ATP + 4-Amino-2-methyl-5-(phosphooxymethyl)pyrimidine <=> ADP + 4-Amino-5-hydroxymethyl-2-methylpyrimidine diphosphate (R04509, EC 2.7.4.7). Catalysed by hydroxymethylpyrimidine/phosphomethylpyrimidine kinase: AOB99_09920.
Step 8: 4-Amino-5-hydroxymethyl-2-methylpyrimidine diphosphate + 2-(2-Carboxy-4-methylthiazol-5-yl)ethyl phosphate <=> Thiamin monophosphate. 4-Amino-5-hydroxymethyl-2-methylpyrimidine diphosphate + 2-(2-Carboxy-4-methylthiazol-5-yl)ethyl phosphate <=> Thiamin monophosphate + Diphosphate + CO2 (R10712, EC 2.5.1.3). Catalysed by thiamine-phosphate pyrophosphorylase: AOB99_15145.
Step 9: Thiamin monophosphate <=> Thiamin diphosphate. ATP + Thiamin monophosphate <=> ADP + Thiamin diphosphate (R00617, EC 2.7.4.16). Catalysed by thiamine-monophosphate kinase: AOB99_03250.

## Reaction sequence 18
Step 1: ADP <=> dADP. dADP + Thioredoxin disulfide + H2O <=> Thioredoxin + ADP (R02017, EC 1.17.4.1). Catalysed by ribonucleoside-diphosphate reductase alpha chain: AOB99_04835, AOB99_10660; ribonucleoside-diphosphate reductase beta chain: AOB99_04830, AOB99_10665.
Step 2: dADP <=> dATP. ATP + dADP <=> ADP + dATP (R01137, EC 2.7.4.6). Catalysed by nucleoside-diphosphate kinase: AOB99_11310.
Step 3: New starting compound: GDP <=> dGDP. dGDP + Thioredoxin disulfide + H2O <=> GDP + Thioredoxin (R02019, EC 1.17.4.1). Catalysed by ribonucleoside-diphosphate reductase alpha chain: AOB99_04835, AOB99_10660; ribonucleoside-diphosphate reductase beta chain: AOB99_04830, AOB99_10665.
Step 4: dGDP <=> dGTP. ATP + dGDP <=> ADP + dGTP (R01857, EC 2.7.4.6). Catalysed by nucleoside-diphosphate kinase: AOB99_11310.
Step 5: New starting compound: CDP <=> dCDP. dCDP + Thioredoxin disulfide + H2O <=> Thioredoxin + CDP (R02024, EC 1.17.4.1). Catalysed by ribonucleoside-diphosphate reductase alpha chain: AOB99_04835, AOB99_10660; ribonucleoside-diphosphate reductase beta chain: AOB99_04830, AOB99_10665.
Step 6: dCDP <=> dCTP. ATP + dCDP <=> ADP + dCTP (R02326, EC 2.7.4.6). Catalysed by nucleoside-diphosphate kinase: AOB99_11310.
Step 7: New starting compound: UDP <=> dUDP. dUDP + Thioredoxin disulfide + H2O <=> Thioredoxin + UDP (R02018, EC 1.17.4.1). Catalysed by ribonucleoside-diphosphate reductase alpha chain: AOB99_04835, AOB99_10660; ribonucleoside-diphosphate reductase beta chain: AOB99_04830, AOB99_10665.
Step 8: dUDP <=> dUTP. ATP + dUDP <=> ADP + dUTP (R02331, EC 2.7.4.6). Catalysed by nucleoside-diphosphate kinase: AOB99_11310.

## Reaction sequence 19
Step 1: Oxaloacetate <=> Phosphoenolpyruvate. ATP + Oxaloacetate <=> ADP + Phosphoenolpyruvate + CO2 (R00341, EC 4.1.1.49). Catalysed by phosphoenolpyruvate carboxykinase (ATP): AOB99_16550.
Step 2: Phosphoenolpyruvate <=> 2-Phospho-D-glycerate. 2-Phospho-D-glycerate <=> Phosphoenolpyruvate + H2O (R00658, EC 4.2.1.11). Catalysed by enolase 1/2/3: eno (AOB99_03865).
Step 3: 2-Phospho-D-glycerate <=> 3-Phospho-D-glycerate (R01518, EC 5.4.2.11). Catalysed by 2,3-bisphosphoglycerate-dependent phosphoglycerate mutase: gpmA (AOB99_05330); 2,3-bisphosphoglycerate-dependent phosphoglycerate mutase: AOB99_02850.
Step 4: 3-Phospho-D-glycerate <=> 3-Phospho-D-glyceroyl phosphate. ATP + 3-Phospho-D-glycerate <=> ADP + 3-Phospho-D-glyceroyl phosphate (R01512, EC 2.7.2.3). Catalysed by phosphoglycerate kinase: AOB99_03975.
Step 5: 3-Phospho-D-glyceroyl phosphate <=> D-Glyceraldehyde 3-phosphate. D-Glyceraldehyde 3-phosphate + Orthophosphate + NAD+ <=> 3-Phospho-D-glyceroyl phosphate + NADH + H+ (R01061, EC 1.2.1.12). Catalysed by glyceraldehyde 3-phosphate dehydrogenase (phosphorylating): AOB99_09445.
Step 6: D-Glyceraldehyde 3-phosphate <=> Glycerone phosphate (R01015, EC 5.3.1.1). Catalysed by triosephosphate isomerase (TIM): AOB99_00375.
Step 7: Glycerone phosphate + D-Glyceraldehyde 3-phosphate <=> D-Fructose 1,6-bisphosphate. D-Fructose 1,6-bisphosphate <=> Glycerone phosphate + D-Glyceraldehyde 3-phosphate (R01068, EC 4.1.2.13). Catalysed by fructose-bisphosphate aldolase, class II: AOB99_03980; fructose-bisphosphate aldolase, class I: AOB99_09915.
Step 8: D-Fructose 1,6-bisphosphate <=> D-Fructose 6-phosphate. D-Fructose 1,6-bisphosphate + H2O <=> D-Fructose 6-phosphate + Orthophosphate (R00762, EC 3.1.3.11). Catalysed by fructose-1,6-bisphosphatase II: AOB99_09570.

## Reaction sequence 20
Step 1: L-Glutamyl-tRNA(Glu) <=> (S)-4-Amino-5-oxopentanoate. Reaction R04109 (hemA), as in step 2 of reaction sequence 7.
Step 2: (S)-4-Amino-5-oxopentanoate <=> 5-Aminolevulinate. Reaction R02272 (AOB99_03815), as in step 3 of reaction sequence 7.
Step 3: 5-Aminolevulinate <=> Porphobilinogen. Reaction R00036 (AOB99_09195), as in step 4 of reaction sequence 7.
Step 4: Porphobilinogen <=> Hydroxymethylbilane. Reaction R00084 (hemC), as in step 5 of reaction sequence 7.
Step 5: Hydroxymethylbilane <=> Uroporphyrinogen III. Reaction R03165 (AOB99_01095), as in step 6 of reaction sequence 7.
Step 6: Uroporphyrinogen III <=> Precorrin 2. 2 S-Adenosyl-L-methionine + Uroporphyrinogen III <=> 2 S-Adenosyl-L-homocysteine + Precorrin 2 (R03194, EC 2.1.1.107). Catalysed by uroporphyrin-III C-methyltransferase / precorrin-2 dehydrogenase / sirohydrochlorin ferrochelatase: cysG (AOB99_09305), AOB99_13150; uroporphyrin-III C-methyltransferase: AOB99_01090.
Step 7: Precorrin 2 <=> Sirohydrochlorin. Precorrin 2 + NAD+ <=> Sirohydrochlorin + NADH + H+ (R03947, EC 1.3.1.76). Catalysed by uroporphyrin-III C-methyltransferase / precorrin-2 dehydrogenase / sirohydrochlorin ferrochelatase: cysG, AOB99_13150.
Step 8: Sirohydrochlorin <=> Siroheme. Siroheme + 2 H+ <=> Fe2+ + Sirohydrochlorin (R02864, EC 4.99.1.4). Catalysed by uroporphyrin-III C-methyltransferase / precorrin-2 dehydrogenase / sirohydrochlorin ferrochelatase: cysG, AOB99_13150.

## Reaction sequence 21
Step 1: GTP <=> Formamidopyrimidine nucleoside triphosphate. GTP + H2O <=> Formamidopyrimidine nucleoside triphosphate (R00428, EC 3.5.4.16). Catalysed by GTP cyclohydrolase IA: folE (AOB99_05590).
Step 2: Formamidopyrimidine nucleoside triphosphate <=> 2,5-Diaminopyrimidine nucleoside triphosphate. Formamidopyrimidine nucleoside triphosphate + H2O <=> 2,5-Diaminopyrimidine nucleoside triphosphate + Formate (R05046, EC 3.5.4.16). Catalysed by GTP cyclohydrolase IA: folE.
Step 3: 2,5-Diaminopyrimidine nucleoside triphosphate <=> 2,5-Diamino-6-(5'-triphosphoryl-3',4'-trihydroxy-2'-oxopentyl)-amino-4-oxopyrimidine (R05048, EC 3.5.4.16). Catalysed by GTP cyclohydrolase IA: folE.
Step 4: 2,5-Diamino-6-(5'-triphosphoryl-3',4'-trihydroxy-2'-oxopentyl)-amino-4-oxopyrimidine <=> 7,8-Dihydroneopterin 3'-triphosphate. 7,8-Dihydroneopterin 3'-triphosphate + H2O <=> 2,5-Diamino-6-(5'-triphosphoryl-3',4'-trihydroxy-2'-oxopentyl)-amino-4-oxopyrimidine (R04639, EC 3.5.4.16). Catalysed by GTP cyclohydrolase IA: folE.
Step 5: 7,8-Dihydroneopterin 3'-triphosphate <=> 6-Carboxy-5,6,7,8-tetrahydropterin. 7,8-Dihydroneopterin 3'-triphosphate + H2O <=> 6-Carboxy-5,6,7,8-tetrahydropterin + Acetaldehyde + Triphosphate (R09959, EC 4.1.2.50). Catalysed by 6-pyruvoyltetrahydropterin/6-carboxytetrahydropterin synthase: AOB99_13170.
Step 6: 6-Carboxy-5,6,7,8-tetrahydropterin <=> 7-Carboxy-7-carbaguanine. 6-Carboxy-5,6,7,8-tetrahydropterin <=> 7-Carboxy-7-carbaguanine + Ammonia (R10002, EC 4.3.99.3). Catalysed by 7-carboxy-7-deazaguanine synthase: AOB99_13175.
Step 7: 7-Carboxy-7-carbaguanine <=> 7-Cyano-7-carbaguanine. 2 ATP + Ammonia + 7-Carboxy-7-carbaguanine <=> 2 AMP + 2 Diphosphate + 7-Cyano-7-carbaguanine (R09978, EC 6.3.4.20). Catalysed by 7-cyano-7-deazaguanine synthase: AOB99_03430, AOB99_13825.
Step 8: 7-Cyano-7-carbaguanine <=> 7-Aminomethyl-7-carbaguanine. 7-Aminomethyl-7-carbaguanine + 2 NADP+ <=> 7-Cyano-7-carbaguanine + 2 NADPH + 2 H+ (R07605, EC 1.7.1.13). Catalysed by 7-cyano-7-deazaguanine reductase: queF (AOB99_13425).

## Reaction sequence 22
Step 1: Phosphoenolpyruvate + D-Erythrose 4-phosphate <=> 2-Dehydro-3-deoxy-D-arabino-heptonate 7-phosphate. Phosphoenolpyruvate + D-Erythrose 4-phosphate + H2O <=> 2-Dehydro-3-deoxy-D-arabino-heptonate 7-phosphate + Orthophosphate (R01826, EC 2.5.1.54). Catalysed by 3-deoxy-7-phosphoheptulonate synthase: AOB99_04680, AOB99_05325, AOB99_09050, AOB99_13780.
Step 2: 2-Dehydro-3-deoxy-D-arabino-heptonate 7-phosphate <=> 3-Dehydroquinate. 2-Dehydro-3-deoxy-D-arabino-heptonate 7-phosphate <=> 3-Dehydroquinate + Orthophosphate (R03083, EC 4.2.3.4). Catalysed by 3-dehydroquinate synthase: aroB (AOB99_16610).
Step 3: 3-Dehydroquinate <=> 3-Dehydroshikimate. 3-Dehydroquinate <=> 3-Dehydroshikimate + H2O (R03084, EC 4.2.1.10). Catalysed by 3-dehydroquinate dehydratase II: AOB99_02410.
Step 4: 3-Dehydroshikimate <=> Shikimate. Shikimate + NADP+ <=> 3-Dehydroshikimate + NADPH + H+ (R02413, EC 1.1.1.25). Catalysed by shikimate dehydrogenase: AOB99_00855.
Step 5: Shikimate <=> Shikimate 3-phosphate. ATP + Shikimate <=> ADP + Shikimate 3-phosphate (R02412, EC 2.7.1.71). Catalysed by shikimate kinase: aroL (AOB99_04575), aroK (AOB99_16605).
Step 6: Shikimate 3-phosphate <=> 5-O-(1-Carboxyvinyl)-3-phosphoshikimate. Phosphoenolpyruvate + Shikimate 3-phosphate <=> Orthophosphate + 5-O-(1-Carboxyvinyl)-3-phosphoshikimate (R03460, EC 2.5.1.19). Catalysed by 3-phosphoshikimate 1-carboxyvinyltransferase: AOB99_05955.
Step 7: 5-O-(1-Carboxyvinyl)-3-phosphoshikimate <=> Chorismate. 5-O-(1-Carboxyvinyl)-3-phosphoshikimate <=> Chorismate + Orthophosphate (R01714, EC 4.2.3.5). Catalysed by chorismate synthase: AOB99_11025.

## Reaction sequence 23
Step 1: D-Erythrose 4-phosphate <=> 4-Phospho-D-erythronate. D-Erythrose 4-phosphate + NAD+ + H2O <=> 4-Phospho-D-erythronate + NADH + H+ (R01825, EC 1.2.1.72). Catalysed by D-erythrose 4-phosphate dehydrogenase: gapA (AOB99_03970).
Step 2: 4-Phospho-D-erythronate <=> 2-Oxo-3-hydroxy-4-phosphobutanoate. 4-Phospho-D-erythronate + NAD+ <=> 2-Oxo-3-hydroxy-4-phosphobutanoate + NADH + H+ (R04210, EC 1.1.1.290). Catalysed by erythronate-4-phosphate dehydrogenase: AOB99_10975.
Step 3: 2-Oxo-3-hydroxy-4-phosphobutanoate <=> O-Phospho-4-hydroxy-L-threonine. O-Phospho-4-hydroxy-L-threonine + 2-Oxoglutarate <=> 2-Oxo-3-hydroxy-4-phosphobutanoate + L-Glutamate (R05085, EC 2.6.1.52). Catalysed by phosphoserine aminotransferase: AOB99_05950.
Step 4: O-Phospho-4-hydroxy-L-threonine <=> 2-Amino-3-oxo-4-phosphonooxybutyrate. O-Phospho-4-hydroxy-L-threonine + NAD+ <=> 2-Amino-3-oxo-4-phosphonooxybutyrate + NADH + H+ (R05681, EC 1.1.1.262). Catalysed by 4-hydroxythreonine-4-phosphate dehydrogenase: pdxA (AOB99_13620).
Step 5: 2-Amino-3-oxo-4-phosphonooxybutyrate <=> 3-Amino-2-oxopropyl phosphate. 2-Amino-3-oxo-4-phosphonooxybutyrate <=> 3-Amino-2-oxopropyl phosphate + CO2 (R07406, EC 1.1.1.262). Catalysed by 4-hydroxythreonine-4-phosphate dehydrogenase: pdxA.
Step 6: 3-Amino-2-oxopropyl phosphate <=> Pyridoxine phosphate. 3-Amino-2-oxopropyl phosphate + 1-Deoxy-D-xylulose 5-phosphate <=> Pyridoxine phosphate + Orthophosphate + 2 H2O (R05838, EC 2.6.99.2). Catalysed by pyridoxine 5-phosphate synthase: AOB99_11490.
Step 7: Pyridoxine phosphate <=> Pyridoxal phosphate. Pyridoxine phosphate + Oxygen <=> Hydrogen peroxide + Pyridoxal phosphate (R00278, EC 1.4.3.5). Catalysed by pyridoxamine 5'-phosphate oxidase: AOB99_08865.

## Reaction sequence 24
Step 1: D-Fructose 6-phosphate <=> D-Glucosamine 6-phosphate. L-Glutamine + D-Fructose 6-phosphate <=> L-Glutamate + D-Glucosamine 6-phosphate (R00768, EC 2.6.1.16). Catalysed by glutamine---fructose-6-phosphate transaminase (isomerizing): AOB99_16835.
Step 2: D-Glucosamine 6-phosphate <=> alpha-D-Glucosamine 1-phosphate. alpha-D-Glucosamine 1-phosphate <=> D-Glucosamine 6-phosphate (R02060, EC 5.4.2.10). Catalysed by phosphoglucosamine mutase: glmM (AOB99_01505).
Step 3: alpha-D-Glucosamine 1-phosphate <=> N-Acetyl-alpha-D-glucosamine 1-phosphate. Acetyl-CoA + alpha-D-Glucosamine 1-phosphate <=> CoA + N-Acetyl-alpha-D-glucosamine 1-phosphate (R05332, EC 2.3.1.157). Catalysed by bifunctional UDP-N-acetylglucosamine pyrophosphorylase / glucosamine-1-phosphate N-acetyltransferase: glmU (AOB99_16830).
Step 4: N-Acetyl-alpha-D-glucosamine 1-phosphate <=> UDP-N-acetyl-alpha-D-glucosamine. UTP + N-Acetyl-alpha-D-glucosamine 1-phosphate <=> Diphosphate + UDP-N-acetyl-alpha-D-glucosamine (R00416, EC 2.7.7.23). Catalysed by bifunctional UDP-N-acetylglucosamine pyrophosphorylase / glucosamine-1-phosphate N-acetyltransferase: glmU.
Step 5: UDP-N-acetyl-alpha-D-glucosamine <=> UDP-N-acetyl-3-(1-carboxyvinyl)-D-glucosamine. Phosphoenolpyruvate + UDP-N-acetyl-alpha-D-glucosamine <=> UDP-N-acetyl-3-(1-carboxyvinyl)-D-glucosamine + Orthophosphate (R00660, EC 2.5.1.7). Catalysed by UDP-N-acetylglucosamine 1-carboxyvinyltransferase: AOB99_02570.
Step 6: UDP-N-acetyl-3-(1-carboxyvinyl)-D-glucosamine <=> UDP-N-acetylmuramate. UDP-N-acetylmuramate + NAD+ <=> UDP-N-acetyl-3-(1-carboxyvinyl)-D-glucosamine + NADH + H+ (R03191, EC 1.3.1.98). Catalysed by UDP-N-acetylmuramate dehydrogenase: murB (AOB99_00615). Alternatively: UDP-N-acetylmuramate + NADP+ <=> UDP-N-acetyl-3-(1-carboxyvinyl)-D-glucosamine + NADPH + H+ (R03192, EC 1.3.1.98). Catalysed by UDP-N-acetylmuramate dehydrogenase: murB.

## Reaction sequence 25
Step 1: Chorismate <=> Anthranilate. Chorismate + Ammonia <=> Anthranilate + Pyruvate + H2O (R00985, EC 4.1.3.27). Catalysed by anthranilate synthase component I: AOB99_08645; anthranilate synthase component II: AOB99_08650. Alternatively: Chorismate + L-Glutamine <=> Anthranilate + Pyruvate + L-Glutamate (R00986, EC 4.1.3.27). Catalysed by anthranilate synthase component I: AOB99_08645; anthranilate synthase component II: AOB99_08650.
Step 2: Anthranilate <=> N-(5-Phospho-D-ribosyl)anthranilate. N-(5-Phospho-D-ribosyl)anthranilate + Diphosphate <=> Anthranilate + 5-Phospho-alpha-D-ribose 1-diphosphate (R01073, EC 2.4.2.18). Catalysed by anthranilate phosphoribosyltransferase: AOB99_08655.
Step 3: N-(5-Phospho-D-ribosyl)anthranilate <=> 1-(2-Carboxyphenylamino)-1-deoxy-D-ribulose 5-phosphate (R03509, EC 5.3.1.24). Catalysed by indole-3-glycerol phosphate synthase / phosphoribosylanthranilate isomerase: AOB99_08660.
Step 4: 1-(2-Carboxyphenylamino)-1-deoxy-D-ribulose 5-phosphate <=> Indoleglycerol phosphate. 1-(2-Carboxyphenylamino)-1-deoxy-D-ribulose 5-phosphate <=> Indoleglycerol phosphate + CO2 + H2O (R03508, EC 4.1.1.48). Catalysed by indole-3-glycerol phosphate synthase / phosphoribosylanthranilate isomerase: AOB99_08660.
Step 5: Indoleglycerol phosphate <=> L-Tryptophan. L-Serine + Indoleglycerol phosphate <=> L-Tryptophan + D-Glyceraldehyde 3-phosphate + H2O (R02722, EC 4.2.1.20). Catalysed by tryptophan synthase alpha chain: AOB99_08670; tryptophan synthase beta chain: AOB99_08665.

## Reaction sequence 26
Step 1: L-Glutamine <=> Carbamoyl phosphate. 2 ATP + L-Glutamine + HCO3- + H2O <=> 2 ADP + Orthophosphate + L-Glutamate + Carbamoyl phosphate (R00575, EC 6.3.5.5). Catalysed by carbamoyl-phosphate synthase large subunit: carB (AOB99_02970); carbamoyl-phosphate synthase small subunit: AOB99_02965.
Step 2: Carbamoyl phosphate <=> N-Carbamoyl-L-aspartate. Carbamoyl phosphate + L-Aspartate <=> Orthophosphate + N-Carbamoyl-L-aspartate (R01397, EC 2.1.3.2). Catalysed by aspartate carbamoyltransferase catalytic subunit: AOB99_01730; aspartate carbamoyltransferase regulatory subunit: AOB99_01725.
Step 3: N-Carbamoyl-L-aspartate <=> (S)-Dihydroorotate. (S)-Dihydroorotate + H2O <=> N-Carbamoyl-L-aspartate (R01993, EC 3.5.2.3). Catalysed by dihydroorotase: AOB99_10360.
Step 4: (S)-Dihydroorotate <=> Orotate. (S)-Dihydroorotate + Quinone <=> Orotate + Hydroquinone (R01868, EC 1.3.5.2). Catalysed by dihydroorotate dehydrogenase: AOB99_06295.
Step 5: Orotate + 5-Phospho-alpha-D-ribose 1-diphosphate <=> Orotidine 5'-phosphate. Orotidine 5'-phosphate + Diphosphate <=> Orotate + 5-Phospho-alpha-D-ribose 1-diphosphate (R01870, EC 2.4.2.10). Catalysed by orotate phosphoribosyltransferase: pyrE (AOB99_00110).
Step 6: Orotidine 5'-phosphate <=> UMP. Orotidine 5'-phosphate <=> UMP + CO2 (R00965, EC 4.1.1.23). Catalysed by orotidine-5'-phosphate decarboxylase: AOB99_08525.

## Reaction sequence 27
Step 1: Acetyl-CoA + Oxaloacetate <=> Citrate. Reaction R00351 (gltA), as in step 1 of reaction sequence 3.
Step 2: Citrate <=> cis-Aconitate. Reaction R01325 (AOB99_08560, AOB99_12030), as in step 2 of reaction sequence 3.
Step 3: cis-Aconitate <=> Isocitrate. Reaction R01900 (AOB99_08560, AOB99_12030), as in step 2 of reaction sequence 3.
Step 4: Isocitrate <=> Glyoxylate. Isocitrate <=> Succinate + Glyoxylate (R00479, EC 4.1.3.1). Catalysed by isocitrate/methylisocitrate lyase: AOB99_15050.
Step 5: Acetyl-CoA + Glyoxylate <=> (S)-Malate. (S)-Malate + CoA <=> Acetyl-CoA + H2O + Glyoxylate (R00472, EC 2.3.3.9). Catalysed by malate synthase: AOB99_15055.
Step 6: (S)-Malate <=> Oxaloacetate. Reaction R00342 (AOB99_01435), as in step 10 of reaction sequence 3.

## Reaction sequence 28
Step 1: UDP <=> dUDP. Reaction R02018 (AOB99_04835, AOB99_10660, AOB99_04830, AOB99_10665), as in step 7 of reaction sequence 18.
Step 2: dUDP <=> dUTP. Reaction R02331 (AOB99_11310), as in step 8 of reaction sequence 18.
Step 3: dUTP <=> dUMP. dUTP + H2O <=> dUMP + Diphosphate (R02100, EC 3.6.1.23). Catalysed by dUTP diphosphatase: AOB99_00120.
Step 4: dUMP <=> dTMP. dUMP + 5,10-Methylenetetrahydrofolate <=> Dihydrofolate + dTMP (R02101, EC 2.1.1.45). Catalysed by thymidylate synthase: AOB99_13545.
Step 5: dTMP <=> dTDP. ATP + dTMP <=> ADP + dTDP (R02094, EC 2.7.4.9). Catalysed by dTMP kinase: AOB99_06760.
Step 6: dTDP <=> dTTP. ATP + dTDP <=> ADP + dTTP (R02093, EC 2.7.4.6). Catalysed by nucleoside-diphosphate kinase: AOB99_11310.

## Reaction sequence 29
Step 1: L-Glutamate <=> N-Acetyl-L-glutamate. Acetyl-CoA + L-Glutamate <=> CoA + N-Acetyl-L-glutamate (R00259, EC 2.3.1.1). Catalysed by amino-acid N-acetyltransferase: AOB99_13495.
Step 2: N-Acetyl-L-glutamate <=> N-Acetyl-L-glutamate 5-phosphate. ATP + N-Acetyl-L-glutamate <=> ADP + N-Acetyl-L-glutamate 5-phosphate (R02649, EC 2.7.2.8). Catalysed by acetylglutamate kinase: AOB99_00535.
Step 3: N-Acetyl-L-glutamate 5-phosphate <=> N-Acetyl-L-glutamate 5-semialdehyde. N-Acetyl-L-glutamate 5-semialdehyde + Orthophosphate + NADP+ <=> N-Acetyl-L-glutamate 5-phosphate + NADPH + H+ (R03443, EC 1.2.1.38). Catalysed by N-acetyl-gamma-glutamyl-phosphate reductase: AOB99_00530.
Step 4: N-Acetyl-L-glutamate 5-semialdehyde <=> N-Acetylornithine. N-Acetylornithine + 2-Oxoglutarate <=> N-Acetyl-L-glutamate 5-semialdehyde + L-Glutamate (R02283, EC 2.6.1.11). Catalysed by acetylornithine/N-succinyldiaminopimelate aminotransferase: argD.
Step 5: N-Acetylornithine <=> L-Ornithine. N-Acetylornithine + H2O <=> Acetate + L-Ornithine (R00669, EC 3.5.1.16). Catalysed by acetylornithine deacetylase: AOB99_00525.

## Reaction sequence 30
Step 1: IMP <=> Xanthosine 5'-phosphate. IMP + NAD+ + H2O <=> Xanthosine 5'-phosphate + NADH + H+ (R01130, EC 1.1.1.205). Catalysed by IMP dehydrogenase: AOB99_09680.
Step 2: Xanthosine 5'-phosphate <=> GMP. ATP + Xanthosine 5'-phosphate + Ammonia <=> AMP + Diphosphate + GMP (R01230, EC 6.3.5.2). Catalysed by GMP synthase (glutamine-hydrolysing): guaA (AOB99_09675). Alternatively: ATP + Xanthosine 5'-phosphate + L-Glutamine + H2O <=> AMP + Diphosphate + GMP + L-Glutamate (R01231, EC 6.3.5.2). Catalysed by GMP synthase (glutamine-hydrolysing): guaA.
Step 3: GMP <=> GDP. ATP + GMP <=> ADP + GDP (R00332, EC 2.7.4.8). Catalysed by guanylate kinase: AOB99_15555.
Step 4: GDP <=> GTP. ATP + GDP <=> ADP + GTP (R00330, EC 2.7.4.6). Catalysed by nucleoside-diphosphate kinase: AOB99_11310.

## Reaction sequence 31
Step 1: UMP <=> UDP. ATP + UMP <=> ADP + UDP (R00158, EC 2.7.4.22). Catalysed by uridylate kinase: AOB99_13355.
Step 2: UDP <=> UTP. ATP + UDP <=> ADP + UTP (R00156, EC 2.7.4.6). Catalysed by nucleoside-diphosphate kinase: AOB99_11310.
Step 3: UTP <=> CTP. ATP + UTP + Ammonia <=> ADP + Orthophosphate + CTP (R00571, EC 6.3.4.2). Catalysed by CTP synthase: pyrG (AOB99_03860). Alternatively: ATP + UTP + L-Glutamine + H2O <=> ADP + Orthophosphate + CTP + L-Glutamate (R00573, EC 6.3.4.2). Catalysed by CTP synthase: pyrG.
Step 4: CTP <=> CDP. ATP + CDP <=> ADP + CTP (R00570, EC 2.7.4.6). Catalysed by nucleoside-diphosphate kinase: AOB99_11310.

## Reaction sequence 32
Step 1: Sedoheptulose 7-phosphate <=> D-glycero-beta-D-manno-Heptose 7-phosphate (R05645, EC 5.3.1.28). Catalysed by D-sedoheptulose 7-phosphate isomerase: gmhA (AOB99_04470).
Step 2: D-glycero-beta-D-manno-Heptose 7-phosphate <=> D-glycero-beta-D-manno-Heptose 1,7-bisphosphate. ATP + D-glycero-beta-D-manno-Heptose 7-phosphate <=> ADP + D-glycero-beta-D-manno-Heptose 1,7-bisphosphate (R05646, EC 2.7.1.167). Catalysed by D-beta-D-heptose 7-phosphate kinase / D-beta-D-heptose 1-phosphate adenosyltransferase: AOB99_13730.
Step 3: D-glycero-beta-D-manno-Heptose 1,7-bisphosphate <=> D-glycero-beta-D-manno-Heptose 1-phosphate. D-glycero-beta-D-manno-Heptose 1,7-bisphosphate + H2O <=> D-glycero-beta-D-manno-Heptose 1-phosphate + Orthophosphate (R05647, EC 3.1.3.82). Catalysed by D-glycero-D-manno-heptose 1,7-bisphosphate phosphatase: AOB99_13230.
Step 4: D-glycero-beta-D-manno-Heptose 1-phosphate <=> ADP-D-glycero-beta-D-manno-heptose. ATP + D-glycero-beta-D-manno-Heptose 1-phosphate <=> Diphosphate + ADP-D-glycero-beta-D-manno-heptose (R05644, EC 2.7.7.70). Catalysed by D-beta-D-heptose 7-phosphate kinase / D-beta-D-heptose 1-phosphate adenosyltransferase: AOB99_13730.
Step 5: ADP-D-glycero-beta-D-manno-heptose <=> ADP-L-glycero-beta-D-manno-heptose (R05176, EC 5.1.3.20). Catalysed by ADP-L-glycero-D-manno-heptose 6-epimerase: rfaD (AOB99_00225).

## Reaction sequence 33
Step 1: Pimeloyl-[acyl-carrier protein] <=> 8-Amino-7-oxononanoate. Pimeloyl-[acyl-carrier protein] + L-Alanine <=> 8-Amino-7-oxononanoate + Acyl-carrier protein + CO2 (R10124, EC 2.3.1.47). Catalysed by 8-amino-7-oxononanoate synthase: AOB99_05415.
Step 2: New starting compound: Pimeloyl-CoA <=> 8-Amino-7-oxononanoate. Pimeloyl-CoA + L-Alanine <=> 8-Amino-7-oxononanoate + CoA + CO2 (R03210, EC 2.3.1.47). Catalysed by 8-amino-7-oxononanoate synthase: AOB99_05415.
Step 3: 8-Amino-7-oxononanoate <=> 7,8-Diaminononanoate. S-Adenosyl-L-methionine + 8-Amino-7-oxononanoate <=> S-Adenosyl-4-methylthio-2-oxobutanoate + 7,8-Diaminononanoate (R03231, EC 2.6.1.62). Catalysed by adenosylmethionine---8-amino-7-oxononanoate aminotransferase: AOB99_05405.
Step 4: 7,8-Diaminononanoate <=> Dethiobiotin. ATP + 7,8-Diaminononanoate + CO2 <=> ADP + Orthophosphate + Dethiobiotin (R03182, EC 6.3.3.3). Catalysed by dethiobiotin synthetase: bioD (AOB99_05425), AOB99_08420.
Step 5: Dethiobiotin <=> Biotin. Dethiobiotin + Sulfur donor + 2 S-Adenosyl-L-methionine + 2 e- + 2 H+ <=> Biotin + 2 L-Methionine + 2 5'-Deoxyadenosine (R01078, EC 2.8.1.6). Catalysed by biotin synthase: AOB99_05410.

## Reaction sequence 34 (genes listed for only part of it)
Step 1: UDP-glucose <=> UDP-glucuronate. UDP-glucose + H2O + 2 NAD+ <=> UDP-glucuronate + 2 NADH + 2 H+ (R00286, EC 1.1.1.22). Catalysed by UDPglucose 6-dehydrogenase: AOB99_00290.
Step 2: UDP-glucuronate <=> UDP-L-Ara4O. UDP-glucuronate + NAD+ <=> UDP-L-Ara4O + CO2 + NADH + H+ (R07658, EC 1.1.1.305). Catalysed by UDP-4-amino-4-deoxy-L-arabinose formyltransferase / UDP-glucuronic acid dehydrogenase (UDP-4-keto-hexauronic acid decarboxylating): AOB99_07275.
Step 3: UDP-L-Ara4O <=> UDP-L-Ara4N. UDP-L-Ara4O + L-Glutamate <=> UDP-L-Ara4N + 2-Oxoglutarate (R07659, EC 2.6.1.87). Catalysed by UDP-4-amino-4-deoxy-L-arabinose-oxoglutarate aminotransferase: AOB99_07265.
Step 4: UDP-L-Ara4N <=> UDP-L-Ara4FN. 10-Formyltetrahydrofolate + UDP-L-Ara4N <=> Tetrahydrofolate + UDP-L-Ara4FN (R07660, EC 2.1.2.13). Catalysed by UDP-4-amino-4-deoxy-L-arabinose formyltransferase / UDP-glucuronic acid dehydrogenase (UDP-4-keto-hexauronic acid decarboxylating): AOB99_07275.
Step 5: UDP-L-Ara4FN <=> Undecaprenyl phosphate alpha-L-Ara4FN. UDP-L-Ara4FN + di-trans,poly-cis-Undecaprenyl phosphate <=> Undecaprenyl phosphate alpha-L-Ara4FN + UDP (R07661, EC 2.4.2.53). Catalysed by undecaprenyl-phosphate 4-deoxy-4-formamido-L-arabinose transferase: AOB99_07270.
Step 6: Undecaprenyl phosphate alpha-L-Ara4FN <=> Undecaprenyl phosphate alpha-L-Ara4N. Reaction R07662.

## Reaction sequence 35
Step 1: GTP <=> (8S)-3',8-Cyclo-7,8-dihydroguanosine 5'-triphosphate. GTP + S-Adenosyl-L-methionine + Reduced acceptor <=> (8S)-3',8-Cyclo-7,8-dihydroguanosine 5'-triphosphate + 5'-Deoxyadenosine + L-Methionine + Acceptor (R09394, EC 4.1.99.22). Catalysed by GTP 3',8-cyclase: moaA (AOB99_05445).
Step 2: (8S)-3',8-Cyclo-7,8-dihydroguanosine 5'-triphosphate <=> Precursor Z. (8S)-3',8-Cyclo-7,8-dihydroguanosine 5'-triphosphate + H2O <=> Precursor Z + Diphosphate (R11372, EC 4.6.1.17). Catalysed by cyclic pyranopterin monophosphate synthase: moaC (AOB99_05450).
Step 3: Precursor Z <=> Molybdopterin. Precursor Z + 2 Thiocarboxy-[sulfur-carrier protein] <=> Molybdopterin + 2 Sulfur-carrier protein (R09395, EC 2.8.1.12). Catalysed by molybdopterin synthase catalytic subunit: moaE (AOB99_05460).
Step 4: Molybdopterin <=> Adenylated molybdopterin. ATP + Molybdopterin <=> Diphosphate + Adenylated molybdopterin (R09726, EC 2.7.7.75). Catalysed by molybdopterin adenylyltransferase: mogA (AOB99_02905).
Step 5: Adenylated molybdopterin <=> Molybdoenzyme molybdenum cofactor. Adenylated molybdopterin + Molybdate <=> Molybdoenzyme molybdenum cofactor + AMP + H2O (R09735, EC 2.10.1.1). Catalysed by molybdopterin molybdotransferase: AOB99_05580.

## Reaction sequence 36
Step 1: IMP <=> N6-(1,2-Dicarboxyethyl)-AMP. GTP + IMP + L-Aspartate <=> GDP + Orthophosphate + N6-(1,2-Dicarboxyethyl)-AMP (R01135, EC 6.3.4.4). Catalysed by adenylosuccinate synthase: AOB99_01290.
Step 2: N6-(1,2-Dicarboxyethyl)-AMP <=> AMP. N6-(1,2-Dicarboxyethyl)-AMP <=> Fumarate + AMP (R01083, EC 4.3.2.2). Catalysed by adenylosuccinate lyase: AOB99_06865, AOB99_16140.
Step 3: AMP <=> ADP. ATP + AMP <=> 2 ADP (R00127, EC 2.7.4.3). Catalysed by adenylate kinase: adk (AOB99_12845).

The pathway described above: Metabolic pathways - Proteus mirabilis CYPV1
KEGG pathway pvl01100
